Organism: Escherichia coli DORA_B_14
Category: Metabolite Pathway / Metabolic

## Summary
Phospholipids are membrane components in E. coli. The major phospholipids of E. coli are phosphatidylethanolamine, phosphatidylglycerol, and cardiolipin. All phospholipids contain sn-glycerol-3-phosphate esterified with fatty acids at the sn-1 and sn-2 positions. The reaction starts from a glycerone phosphate (dihydroxyacetone phosphate) produced in glycolysis. The glycerone phosphate is transformed into an sn-glycerol 3-phosphate (glycerol 3 phosphate) by NADPH-driven glycerol-3-phosphate dehydrogenase. sn-Glycerol 3-phosphate is transformed to a 1-acyl-sn-glycerol 3-phosphate (lysophosphatidic acid). This can be achieved by an sn-glycerol-3-phosphate acyltransferase that interacts either with a long-chain acyl-CoA or with an acyl-[acp]. The 1-acyl-sn-glycerol 3-phosphate is transformed into a 1,2-diacyl-sn-glycerol 3-phosphate (phosphatidic acid) through a 1-acylglycerol-3-phosphate O-acyltransferase. This compound is then converted into a CPD-diacylglycerol through a CTP phosphatidate cytididyltransferase. CPD-diacylglycerol can be transformed either into an L-1-phosphatidylserine or an L-1-phosphatidylglycerol-phosphate through a phosphatidylserine synthase or a phosphatidylglycerophosphate synthase, respectively. The L-1-phosphatidylserine transforms into L-1-phosphatidylethanolamine through a phosphatidylserine decarboxylase. On the other hand, L-1-phosphatidylglycerol-phosphate gets transformed into an L-1-phosphatidyl-glycerol through a phosphatidylglycerophosphatase. These 2 products combine to produce a cardiolipin and an ethanolamine. The L-1 phosphatidyl-glycerol can also interact with cardiolipin synthase resulting in a glycerol and a cardiolipin.

## References
PMID 8041620, PMID 9278503, PMID 16738553, PMID 10074094, PMID 6251087, PMID 6997313, PMID 1557036, PMID 2995358, PMID 2002065, PMID 9205837, PMID 3042771, PMID 7610040, PMID 3003065, PMID 8195097, PMID 9097040, PMID 2846511, PMID 8940025

Pathway: Cardiolipin Biosynthesis CL(14:0(3-OH)/18:1(9Z)/14:0(3-OH)/18:1(9Z)) (SMP0671638)